Transport, periplasmatic in Escherichia coli 99 0672 (part 6 of 6)
Subsystem of AGORA2 Escherichia coli 99 0672, a genome-scale metabolic model of Escherichia coli 99 0672, version 2.01. It holds 1139 reactions.

961. beta-glucuronidase reaction product export SCH 57871, periplasmatic (SCH_57871tepp)
   SCH 57871 [cytosol] → SCH 57871 [periplasm]

962. SCH 57871 diffusion extracellular to periplasm (SCH_57871tex)
   SCH 57871 [extracellular space] ⇌ SCH 57871 [periplasm]

963. selenite diffusion extracellular to periplasm (SELNItex)
   selenite [extracellular space] ⇌ selenite [periplasm]

964. selenate diffusion extracellular to periplasm (SELtex)
   selenate [extracellular space] ⇌ selenate [periplasm]

965. D-serine diffusion extracellular to periplasm (SER_Dtex)
   D-serine [extracellular space] ⇌ D-serine [periplasm]

966. d_Serine transport via proton symport, periplasmatic (DSERt2rpp)
   H+ [periplasm] + D-serine [periplasm] ⇌ H+ [cytosol] + D-serine [cytosol]

967. L-serine diffusion extracellular to periplasm (SER_Ltex)
   L-serine [extracellular space] ⇌ L-serine [periplasm]

968. Major Facilitator (Mfs) Tcdb:2.A.18.8.1, periplasmatic (r2471pp)
   H+ [periplasm] + L-serine [periplasm] → H+ [cytosol] + L-serine [cytosol]

969. Major Facilitator (Mfs) Tcdb:2.A.1.44.1, periplasmatic (r2526pp)
   L-serine [periplasm] ⇌ L-serine [cytosol]

970. Nw 1689 Acyl Glucuronide diffusion extracellular to periplasm (SFND_1689_GLCtex)
   Nw 1689 Acyl Glucuronide [extracellular space] ⇌ Nw 1689 Acyl Glucuronide [periplasm]

971. Glucuronate transport in via proton symport Nw 1689 Acyl Glucuronide, periplasmatic (SFND_1689_GLCt2pp)
   H+ [periplasm] + Nw 1689 Acyl Glucuronide [periplasm] → H+ [cytosol] + Nw 1689 Acyl Glucuronide [cytosol]

972. beta-glucuronidase reaction product export Nw 1689 (N-Dealkylated Safinamide), periplasmatic (SFND_1689tepp)
   Nw 1689 (N-Dealkylated Safinamide) [cytosol] → Nw 1689 (N-Dealkylated Safinamide) [periplasm]

973. Nw 1689 (N-Dealkylated Safinamide) diffusion extracellular to periplasm (SFND_1689tex)
   Nw 1689 (N-Dealkylated Safinamide) [extracellular space] ⇌ Nw 1689 (N-Dealkylated Safinamide) [periplasm]

974. Sulfathiazole Glucuronide diffusion extracellular to periplasm (SFTZ_GLCtex)
   Sulfathiazole Glucuronide [extracellular space] ⇌ Sulfathiazole Glucuronide [periplasm]

975. Glucuronate transport in via proton symport Sulfathiazole Glucuronide, periplasmatic (SFTZ_GLCt2pp)
   H+ [periplasm] + Sulfathiazole Glucuronide [periplasm] → H+ [cytosol] + Sulfathiazole Glucuronide [cytosol]

976. beta-glucuronidase reaction product export Sulfathiazole, periplasmatic (SFTZtepp)
   Sulfathiazole [cytosol] → Sulfathiazole [periplasm]

977. Sulfathiazole diffusion extracellular to periplasm (SFTZtex)
   Sulfathiazole [extracellular space] ⇌ Sulfathiazole [periplasm]

978. Siroheme diffusion extracellular to periplasm (SHEMEtex)
   Siroheme [extracellular space] ⇌ Siroheme [periplasm]

979. Siroheme transport via ABC system, periplasmatic (SHEMEabcpp)
   ATP [cytosol] + H2O [cytosol] + Siroheme [periplasm] → ADP [cytosol] + H+ [cytosol] + phosphate [cytosol] + Siroheme [cytosol]

980. simvastatin-acyl-glucuronide diffusion extracellular to periplasm (SIMVGLUCtex)
   simvastatin-acyl-glucuronide [extracellular space] ⇌ simvastatin-acyl-glucuronide [periplasm]

981. Glucuronate transport in via proton symport simvastatin-acyl-glucuronide, periplasmatic (SIMVGLUCt2pp)
   H+ [periplasm] + simvastatin-acyl-glucuronide [periplasm] → H+ [cytosol] + simvastatin-acyl-glucuronide [cytosol]

982. 2-Sulfamoylacetylphenol Glucuronide diffusion extracellular to periplasm (SMAP_GLCtex)
   2-Sulfamoylacetylphenol Glucuronide [extracellular space] ⇌ 2-Sulfamoylacetylphenol Glucuronide [periplasm]

983. Glucuronate transport in via proton symport 2-Sulfamoylacetylphenol Glucuronide, periplasmatic (SMAP_GLCt2pp)
   H+ [periplasm] + 2-Sulfamoylacetylphenol Glucuronide [periplasm] → H+ [cytosol] + 2-Sulfamoylacetylphenol Glucuronide [cytosol]

984. beta-glucuronidase reaction product export 2-Sulfamoylacetylphenol, periplasmatic (SMAPtepp)
   2-Sulfamoylacetylphenol [cytosol] → 2-Sulfamoylacetylphenol [periplasm]

985. 2-Sulfamoylacetylphenol diffusion extracellular to periplasm (SMAPtex)
   2-Sulfamoylacetylphenol [extracellular space] ⇌ 2-Sulfamoylacetylphenol [periplasm]

986. beta-glucuronidase reaction product export simvastatin dihydroxy acid form, periplasmatic (SMVACIDtepp)
   simvastatin dihydroxy acid form [cytosol] → simvastatin dihydroxy acid form [periplasm]

987. simvastatin dihydroxy acid form diffusion extracellular to periplasm (SMVACIDtex)
   simvastatin dihydroxy acid form [extracellular space] ⇌ simvastatin dihydroxy acid form [periplasm]

988. SN38 glucuronide diffusion extracellular to periplasm (SN38Gtex)
   SN38 glucuronide [extracellular space] ⇌ SN38 glucuronide [periplasm]

989. Glucuronate transport in via proton symport SN38 glucuronide, periplasmatic (SN38Gt2pp)
   H+ [periplasm] + SN38 glucuronide [periplasm] → H+ [cytosol] + SN38 glucuronide [cytosol]

990. beta-glucuronidase reaction product export SN-38 (active metabolite of irinotecan), periplasmatic (SN38tepp)
   SN-38 [cytosol] → SN-38 [periplasm]

991. SN-38 diffusion extracellular to periplasm (SN38tex)
   SN-38 [extracellular space] ⇌ SN-38 [periplasm]

992. sulfate diffusion extracellular to periplasm (SO4tex)
   sulfate [extracellular space] ⇌ sulfate [periplasm]

993. sulfate transport in via proton symport, periplasmatic (SO4t2pp)
   H+ [periplasm] + sulfate [periplasm] ⇌ H+ [cytosol] + sulfate [cytosol]

994. sulfate transport via ABC system, periplasmatic (SULabcpp), EC 3.6.3.25
   ATP [cytosol] + H2O [cytosol] + sulfate [periplasm] → ADP [cytosol] + H+ [cytosol] + phosphate [cytosol] + sulfate [cytosol]

995. Spermidine diffusion extracellular to periplasm (SPMDtex)
   Spermidine [extracellular space] ⇌ Spermidine [periplasm]

996. spermidine transport via ABC system, periplasmatic (SPMDabcpp), EC 3.6.3.31
   ATP [cytosol] + H2O [cytosol] + Spermidine [periplasm] → ADP [cytosol] + H+ [cytosol] + phosphate [cytosol] + Spermidine [cytosol]

997. Sulfinpyrazone Glucuronide diffusion extracellular to periplasm (SPZ_GLCtex)
   Sulfinpyrazone Glucuronide [extracellular space] ⇌ Sulfinpyrazone Glucuronide [periplasm]

998. Glucuronate transport in via proton symport Sulfinpyrazone Glucuronide, periplasmatic (SPZ_GLCt2pp)
   H+ [periplasm] + Sulfinpyrazone Glucuronide [periplasm] → H+ [cytosol] + Sulfinpyrazone Glucuronide [cytosol]

999. Sulfinpyrazone Sulfone Glucuronide diffusion extracellular to periplasm (SPZ_SFN_GLCtex)
   Sulfinpyrazone Sulfone Glucuronide [extracellular space] ⇌ Sulfinpyrazone Sulfone Glucuronide [periplasm]

1000. Glucuronate transport in via proton symport Sulfinpyrazone Sulfone Glucuronide, periplasmatic (SPZ_SFN_GLCt2pp)
   H+ [periplasm] + Sulfinpyrazone Sulfone Glucuronide [periplasm] → H+ [cytosol] + Sulfinpyrazone Sulfone Glucuronide [cytosol]

1001. beta-glucuronidase reaction product export Sulfinpyrazone Sulfone, periplasmatic (SPZ_SFNtepp)
   Sulfinpyrazone Sulfone [cytosol] → Sulfinpyrazone Sulfone [periplasm]

1002. Sulfinpyrazone Sulfone diffusion extracellular to periplasm (SPZ_SFNtex)
   Sulfinpyrazone Sulfone [extracellular space] ⇌ Sulfinpyrazone Sulfone [periplasm]

1003. beta-glucuronidase reaction product export Sulfinpyrazone, periplasmatic (SPZtepp)
   Sulfinpyrazone [cytosol] → Sulfinpyrazone [periplasm]

1004. Sulfinpyrazone diffusion extracellular to periplasm (SPZtex)
   Sulfinpyrazone [extracellular space] ⇌ Sulfinpyrazone [periplasm]

1005. Sitagliptin M3 (Ether Glucuronide Conjugate Of A Hydroxylated Derivative) diffusion extracellular to periplasm (STG_M3tex)
   Sitagliptin M3 (Ether Glucuronide Conjugate Of A Hydroxylated Derivative) [extracellular space] ⇌ Sitagliptin M3 (Ether Glucuronide Conjugate Of A Hydroxylated Derivative) [periplasm]

1006. Glucuronate transport in via proton symport Sitagliptin M3 (Ether Glucuronide Conjugate Of A Hydroxylated Derivative), periplasm... <Preview truncated at 128 characters> (STG_M3t2pp)
   H+ [periplasm] + Sitagliptin M3 (Ether Glucuronide Conjugate Of A Hydroxylated Derivative) [periplasm] → H+ [cytosol] + Sitagliptin M3 (Ether Glucuronide Conjugate Of A Hydroxylated Derivative) [cytosol]

1007. Sitagliptin M4 (N-Carbomyl Glucuronide Conjugate) diffusion extracellular to periplasm (STG_M4tex)
   Sitagliptin M4 (N-Carbomyl Glucuronide Conjugate) [extracellular space] ⇌ Sitagliptin M4 (N-Carbomyl Glucuronide Conjugate) [periplasm]

1008. Glucuronate transport in via proton symport Sitagliptin M4 (N-Carbomyl Glucuronide Conjugate), periplasmatic (STG_M4t2pp)
   H+ [periplasm] + Sitagliptin M4 (N-Carbomyl Glucuronide Conjugate) [periplasm] → H+ [cytosol] + Sitagliptin M4 (N-Carbomyl Glucuronide Conjugate) [cytosol]

1009. beta-glucuronidase reaction product export Sitagliptin, periplasmatic (STGtepp)
   Sitagliptin [cytosol] → Sitagliptin [periplasm]

1010. Sitagliptin diffusion extracellular to periplasm (STGtex)
   Sitagliptin [extracellular space] ⇌ Sitagliptin [periplasm]

1011. Sucrose diffusion extracellular to periplasm (SUCRtex)
   Sucrose [extracellular space] ⇌ Sucrose [periplasm]

1012. sucrose transport via PEP:Pyr PTS, periplasmatic (SUCptspp)
   Phosphoenolpyruvate [cytosol] + Sucrose [periplasm] → Pyruvate [cytosol] + Sucrose 6-phosphate [cytosol]

1013. sulfoacetate diffusion extracellular to periplasm (SULFACtex)
   sulfoacetate [extracellular space] ⇌ sulfoacetate [periplasm]

1014. sulfoacetate transport via ABC system, periplasmatic (SULFACabcpp)
   ATP [cytosol] + H2O [cytosol] + sulfoacetate [periplasm] → ADP [cytosol] + H+ [cytosol] + phosphate [cytosol] + sulfoacetate [cytosol]

1015. S-4-Hydroxywarfarin Glucuronate diffusion extracellular to periplasm (S_4OH_WARF_GLCtex)
   S-4-Hydroxywarfarin Glucuronate [extracellular space] ⇌ S-4-Hydroxywarfarin Glucuronate [periplasm]

1016. Glucuronate transport in via proton symport S-4-Hydroxywarfarin Glucuronate, periplasmatic (S_4OH_WARF_GLCt2pp)
   S-4-Hydroxywarfarin Glucuronate [periplasm] + H+ [periplasm] → S-4-Hydroxywarfarin Glucuronate [cytosol] + H+ [cytosol]

1017. beta-glucuronidase reaction product export S-4-Hydroxywarfarin, periplasmatic (S_4OH_WARFtepp)
   S-4-Hydroxywarfarin [cytosol] → S-4-Hydroxywarfarin [periplasm]

1018. S-4-Hydroxywarfarin diffusion extracellular to periplasm (S_4OH_WARFtex)
   S-4-Hydroxywarfarin [extracellular space] ⇌ S-4-Hydroxywarfarin [periplasm]

1019. S-6-Hydroxywarfarin Glucuronate diffusion extracellular to periplasm (S_6OH_WARF_GLCtex)
   S-6-Hydroxywarfarin Glucuronate [extracellular space] ⇌ S-6-Hydroxywarfarin Glucuronate [periplasm]

1020. Glucuronate transport in via proton symport S-6-Hydroxywarfarin Glucuronate, periplasmatic (S_6OH_WARF_GLCt2pp)
   S-6-Hydroxywarfarin Glucuronate [periplasm] + H+ [periplasm] → S-6-Hydroxywarfarin Glucuronate [cytosol] + H+ [cytosol]

1021. beta-glucuronidase reaction product export S-6-Hydroxywarfarin, periplasmatic (S_6OH_WARFtepp)
   S-6-Hydroxywarfarin [cytosol] → S-6-Hydroxywarfarin [periplasm]

1022. S-6-Hydroxywarfarin diffusion extracellular to periplasm (S_6OH_WARFtex)
   S-6-Hydroxywarfarin [extracellular space] ⇌ S-6-Hydroxywarfarin [periplasm]

1023. D-Tagaturonate diffusion extracellular to periplasm (TAGURtex)
   D-Tagaturonate [extracellular space] ⇌ D-Tagaturonate [periplasm]

1024. D-Tagaturonate transport via ABC system, periplasmatic (TAGURabcpp)
   ATP [cytosol] + H2O [cytosol] + D-Tagaturonate [periplasm] → ADP [cytosol] + H+ [cytosol] + phosphate [cytosol] + D-Tagaturonate [cytosol]

1025. N-(2-Methyl-3-Chlorophenyl)-Anthranilic Acid diffusion extracellular to periplasm (TATtex)
   N-(2-Methyl-3-Chlorophenyl)-Anthranilic Acid [extracellular space] ⇌ N-(2-Methyl-3-Chlorophenyl)-Anthranilic Acid [periplasm]

1026. Glucuronate transport in via proton symport N-(2-Methyl-3-Chlorophenyl)-Anthranilic Acid, periplasmatic (TATt2pp)
   H+ [periplasm] + N-(2-Methyl-3-Chlorophenyl)-Anthranilic Acid [periplasm] → H+ [cytosol] + N-(2-Methyl-3-Chlorophenyl)-Anthranilic Acid [cytosol]

1027. Taurine diffusion extracellular to periplasm (TAURtex)
   Taurine [extracellular space] ⇌ Taurine [periplasm]

1028. taurine transport via ABC system, periplasmatic (TAURabcpp), EC 3.6.3.36
   ATP [cytosol] + H2O [cytosol] + Taurine [periplasm] → ADP [cytosol] + H+ [cytosol] + phosphate [cytosol] + Taurine [cytosol]

1029. Taurocholate diffusion extracellular to periplasm (TCHOLAtex)
   taurocholate [extracellular space] ⇌ taurocholate [periplasm]

1030. taurochenodeoxycholate diffusion extracellular to periplasm (TDCHOLAtex)
   taurochenodeoxycholate [extracellular space] ⇌ taurochenodeoxycholate [periplasm]

1031. Taurodeoxycholic acid diffusion extracellular to periplasm (TDECHOLAtex)
   Taurodeoxycholic acid [extracellular space] ⇌ Taurodeoxycholic acid [periplasm]

1032. Troglitazone Glucuronide diffusion extracellular to periplasm (TGZ_GLCtex)
   Troglitazone Glucuronide [extracellular space] ⇌ Troglitazone Glucuronide [periplasm]

1033. Glucuronate transport in via proton symport Troglitazone Glucuronide, periplasmatic (TGZ_GLCt2pp)
   H+ [periplasm] + Troglitazone Glucuronide [periplasm] → H+ [cytosol] + Troglitazone Glucuronide [cytosol]

1034. beta-glucuronidase reaction product export Troglitazone, periplasmatic (TGZtepp)
   Troglitazone [cytosol] → Troglitazone [periplasm]

1035. Troglitazone diffusion extracellular to periplasm (TGZtex)
   Troglitazone [extracellular space] ⇌ Troglitazone [periplasm]

1036. Tetrahydrofolate secretion, periplasmatic (THFtepp)
   5,6,7,8-Tetrahydrofolate [cytosol] → 5,6,7,8-Tetrahydrofolate [periplasm]

1037. 5,6,7,8-Tetrahydrofolate diffusion extracellular to periplasm (THFtex)
   5,6,7,8-Tetrahydrofolate [extracellular space] ⇌ 5,6,7,8-Tetrahydrofolate [periplasm]

1038. Thiamin diffusion extracellular to periplasm (THMtex)
   Thiamin [extracellular space] ⇌ Thiamin [periplasm]

1039. thiamine transport via ABC system, periplasmatic (THMabcpp)
   ATP [cytosol] + H2O [cytosol] + Thiamin [periplasm] → ADP [cytosol] + H+ [cytosol] + phosphate [cytosol] + Thiamin [cytosol]

1040. Thiamine export via diffusion, periplasmatic (THMtepp)
   Thiamin [cytosol] → Thiamin [periplasm]

1041. L-threonine diffusion extracellular to periplasm (THR_Ltex)
   L-threonine [extracellular space] ⇌ L-threonine [periplasm]

1042. L-threonine reversible transport via proton symport, periplasmatic (THRt2rpp)
   H+ [periplasm] + L-threonine [periplasm] ⇌ H+ [cytosol] + L-threonine [cytosol]

1043. beta-glucuronidase reaction product export thiomethyl-sulphoxide-conjugate-acetaminophen, periplasmatic (THSACMPtepp)
   thiomethyl-sulphoxide-conjugate-acetaminophen [cytosol] → thiomethyl-sulphoxide-conjugate-acetaminophen [periplasm]

1044. thiomethyl-sulphoxide-conjugate-acetaminophen diffusion extracellular to periplasm (THSACMPtex)
   thiomethyl-sulphoxide-conjugate-acetaminophen [extracellular space] ⇌ thiomethyl-sulphoxide-conjugate-acetaminophen [periplasm]

1045. Thymidine diffusion extracellular to periplasm (THYMDtex)
   Thymidine [extracellular space] ⇌ Thymidine [periplasm]

1046. Thymidine Transport in via Proton Symport Reversible, periplasmatic (THMDt2rpp)
   H+ [periplasm] + Thymidine [periplasm] ⇌ H+ [cytosol] + Thymidine [cytosol]

1047. Thymidine Transport in via Sodium Symport, periplasmatic (THMDt4pp)
   Sodium [periplasm] + Thymidine [periplasm] → Sodium [cytosol] + Thymidine [cytosol]

1048. beta-glucuronidase reaction product export Tolfenamic Acid 1A, periplasmatic (TLF_A_1Atepp)
   Tolfenamic Acid 1A [cytosol] → Tolfenamic Acid 1A [periplasm]

1049. Tolfenamic Acid 1A diffusion extracellular to periplasm (TLF_A_1Atex)
   Tolfenamic Acid 1A [extracellular space] ⇌ Tolfenamic Acid 1A [periplasm]

1050. beta-glucuronidase reaction product export Tolfenamic Acid 1B, periplasmatic (TLF_A_1Btepp)
   Tolfenamic Acid 1B [cytosol] → Tolfenamic Acid 1B [periplasm]

1051. Tolfenamic Acid 1B diffusion extracellular to periplasm (TLF_A_1Btex)
   Tolfenamic Acid 1B [extracellular space] ⇌ Tolfenamic Acid 1B [periplasm]

1052. beta-glucuronidase reaction product export Tolfenamic Acid 1X, periplasmatic (TLF_A_1Xtepp)
   Tolfenamic Acid 1X [cytosol] → Tolfenamic Acid 1X [periplasm]

1053. Tolfenamic Acid 1X diffusion extracellular to periplasm (TLF_A_1Xtex)
   Tolfenamic Acid 1X [extracellular space] ⇌ Tolfenamic Acid 1X [periplasm]

1054. beta-glucuronidase reaction product export Tolfenamic Acid 2A, periplasmatic (TLF_A_2Atepp)
   Tolfenamic Acid 2A [cytosol] → Tolfenamic Acid 2A [periplasm]

1055. Tolfenamic Acid 2A diffusion extracellular to periplasm (TLF_A_2Atex)
   Tolfenamic Acid 2A [extracellular space] ⇌ Tolfenamic Acid 2A [periplasm]

1056. beta-glucuronidase reaction product export Tolfenamic Acid 2, periplasmatic (TLF_A_2tepp)
   Tolfenamic Acid 2 [cytosol] → Tolfenamic Acid 2 [periplasm]

1057. Tolfenamic Acid 2 diffusion extracellular to periplasm (TLF_A_2tex)
   Tolfenamic Acid 2 [extracellular space] ⇌ Tolfenamic Acid 2 [periplasm]

1058. beta-glucuronidase reaction product export Tolfenamic Acid 3, periplasmatic (TLF_A_3tepp)
   Tolfenamic Acid 3 [cytosol] → Tolfenamic Acid 3 [periplasm]

1059. Tolfenamic Acid 3 diffusion extracellular to periplasm (TLF_A_3tex)
   Tolfenamic Acid 3 [extracellular space] ⇌ Tolfenamic Acid 3 [periplasm]

1060. beta-glucuronidase reaction product export Tolfenamic Acid 4, periplasmatic (TLF_A_4tepp)
   Tolfenamic Acid 4 [cytosol] → Tolfenamic Acid 4 [periplasm]

1061. Tolfenamic Acid 4 diffusion extracellular to periplasm (TLF_A_4tex)
   Tolfenamic Acid 4 [extracellular space] ⇌ Tolfenamic Acid 4 [periplasm]

1062. N-(2-Hydroxymethyl-3-Chlorophenyl)-Anthranilic Acid  diffusion extracellular to periplasm (TLF_A_M1tex)
   N-(2-Hydroxymethyl-3-Chlorophenyl)-Anthranilic Acid [extracellular space] ⇌ N-(2-Hydroxymethyl-3-Chlorophenyl)-Anthranilic Acid [periplasm]

1063. Glucuronate transport in via proton symport N-(2-Hydroxymethyl-3-Chlorophenyl)-Anthranilic Acid, periplasmatic (TLF_A_M1t2pp)
   H+ [periplasm] + N-(2-Hydroxymethyl-3-Chlorophenyl)-Anthranilic Acid [periplasm] → H+ [cytosol] + N-(2-Hydroxymethyl-3-Chlorophenyl)-Anthranilic Acid [cytosol]

1064. N-(2-Hydroxymethyl-3-Chloro-4-Hydroxyphenyl)-Anthranilic Acid  diffusion extracellular to periplasm (TLF_A_M2tex)
   N-(2-Hydroxymethyl-3-Chloro-4-Hydroxyphenyl)-Anthranilic Acid [extracellular space] ⇌ N-(2-Hydroxymethyl-3-Chloro-4-Hydroxyphenyl)-Anthranilic Acid [periplasm]

1065. Glucuronate transport in via proton symport N-(2-Hydroxymethyl-3-Chloro-4-Hydroxyphenyl)-Anthranilic Acid, periplasmatic (TLF_A_M2t2pp)
   H+ [periplasm] + N-(2-Hydroxymethyl-3-Chloro-4-Hydroxyphenyl)-Anthranilic Acid [periplasm] → H+ [cytosol] + N-(2-Hydroxymethyl-3-Chloro-4-Hydroxyphenyl)-Anthranilic Acid [cytosol]

1066. N-(2-Formyl-3-Chlorophenyl) Anthranilic Acid  diffusion extracellular to periplasm (TLF_A_M3tex)
   N-(2-Formyl-3-Chlorophenyl) Anthranilic Acid [extracellular space] ⇌ N-(2-Formyl-3-Chlorophenyl) Anthranilic Acid [periplasm]

1067. Glucuronate transport in via proton symport N-(2-Formyl-3-Chlorophenyl) Anthranilic Acid, periplasmatic (TLF_A_M3t2pp)
   H+ [periplasm] + N-(2-Formyl-3-Chlorophenyl) Anthranilic Acid [periplasm] → H+ [cytosol] + N-(2-Formyl-3-Chlorophenyl) Anthranilic Acid [cytosol]

1068. Tolfenamic Acid M4A diffusion extracellular to periplasm (TLF_A_M4Atex)
   Tolfenamic Acid M4A [extracellular space] ⇌ Tolfenamic Acid M4A [periplasm]

1069. Glucuronate transport in via proton symport Tolfenamic Acid M4A, periplasmatic (TLF_A_M4At2pp)
   H+ [periplasm] + Tolfenamic Acid M4A [periplasm] → H+ [cytosol] + Tolfenamic Acid M4A [cytosol]

1070. N-(2-Methyl-3- Chloro-4-Hydroxyphenyl)-Anthranilic Acid  diffusion extracellular to periplasm (TLF_A_M4tex)
   N-(2-Methyl-3- Chloro-4-Hydroxyphenyl)-Anthranilic Acid [extracellular space] ⇌ N-(2-Methyl-3- Chloro-4-Hydroxyphenyl)-Anthranilic Acid [periplasm]

1071. Glucuronate transport in via proton symport N-(2-Methyl-3- Chloro-4-Hydroxyphenyl)-Anthranilic Acid, periplasmatic (TLF_A_M4t2pp)
   H+ [periplasm] + N-(2-Methyl-3- Chloro-4-Hydroxyphenyl)-Anthranilic Acid [periplasm] → H+ [cytosol] + N-(2-Methyl-3- Chloro-4-Hydroxyphenyl)-Anthranilic Acid [cytosol]

1072. Tolfenamic Acid M5A diffusion extracellular to periplasm (TLF_A_M5Atex)
   Tolfenamic Acid M5A [extracellular space] ⇌ Tolfenamic Acid M5A [periplasm]

1073. Glucuronate transport in via proton symport Tolfenamic Acid M5A, periplasmatic (TLF_A_M5At2pp)
   H+ [periplasm] + Tolfenamic Acid M5A [periplasm] → H+ [cytosol] + Tolfenamic Acid M5A [cytosol]

1074. Tolfenamic Acid M5B diffusion extracellular to periplasm (TLF_A_M5Btex)
   Tolfenamic Acid M5B [extracellular space] ⇌ Tolfenamic Acid M5B [periplasm]

1075. Glucuronate transport in via proton symport Tolfenamic Acid M5B, periplasmatic (TLF_A_M5Bt2pp)
   H+ [periplasm] + Tolfenamic Acid M5B [periplasm] → H+ [cytosol] + Tolfenamic Acid M5B [cytosol]

1076. N-(2-Methyl-3-Chloro-5-Hydroxyphenyl)-Anthranilic Acid  diffusion extracellular to periplasm (TLF_A_M5tex)
   N-(2-Methyl-3-Chloro-5-Hydroxyphenyl)-Anthranilic Acid [extracellular space] ⇌ N-(2-Methyl-3-Chloro-5-Hydroxyphenyl)-Anthranilic Acid [periplasm]

1077. Glucuronate transport in via proton symport N-(2-Methyl-3-Chloro-5-Hydroxyphenyl)-Anthranilic Acid, periplasmatic (TLF_A_M5t2pp)
   H+ [periplasm] + N-(2-Methyl-3-Chloro-5-Hydroxyphenyl)-Anthranilic Acid [periplasm] → H+ [cytosol] + N-(2-Methyl-3-Chloro-5-Hydroxyphenyl)-Anthranilic Acid [cytosol]

1078. beta-glucuronidase reaction product export N-(2-Methyl-3-Chloro-5-Hydroxyphenyl)-Anthranilic Acid, periplasmatic (TLF_A_M5tepp)
   N-(2-Methyl-3-Chloro-5-Hydroxyphenyl)-Anthranilic Acid [cytosol] → N-(2-Methyl-3-Chloro-5-Hydroxyphenyl)-Anthranilic Acid [periplasm]

1079. N-(2-Carboxy-3-Chlorophenyl)-Anthranilic Acid  diffusion extracellular to periplasm (TLF_A_M6tex)
   N-(2-Carboxy-3-Chlorophenyl)-Anthranilic Acid [extracellular space] ⇌ N-(2-Carboxy-3-Chlorophenyl)-Anthranilic Acid [periplasm]

1080. Glucuronate transport in via proton symport N-(2-Carboxy-3-Chlorophenyl)-Anthranilic Acid, periplasmatic (TLF_A_M6t2pp)
   H+ [periplasm] + N-(2-Carboxy-3-Chlorophenyl)-Anthranilic Acid [periplasm] → H+ [cytosol] + N-(2-Carboxy-3-Chlorophenyl)-Anthranilic Acid [cytosol]

1081. N-(2-Methyl-3-Chloro-4-Metoxyphenyl)-Anthranilic Acid  diffusion extracellular to periplasm (TLF_A_M9tex)
   N-(2-Methyl-3-Chloro-4-Metoxyphenyl)-Anthranilic Acid [extracellular space] ⇌ N-(2-Methyl-3-Chloro-4-Metoxyphenyl)-Anthranilic Acid [periplasm]

1082. Glucuronate transport in via proton symport N-(2-Methyl-3-Chloro-4-Metoxyphenyl)-Anthranilic Acid, periplasmatic (TLF_A_M9t2pp)
   H+ [periplasm] + N-(2-Methyl-3-Chloro-4-Metoxyphenyl)-Anthranilic Acid [periplasm] → H+ [cytosol] + N-(2-Methyl-3-Chloro-4-Metoxyphenyl)-Anthranilic Acid [cytosol]

1083. beta-glucuronidase reaction product export Tolfenamic Acid, periplasmatic (TLF_Atepp)
   Tolfenamic Acid [cytosol] → Tolfenamic Acid [periplasm]

1084. Tolfenamic Acid diffusion extracellular to periplasm (TLF_Atex)
   Tolfenamic Acid [extracellular space] ⇌ Tolfenamic Acid [periplasm]

1085. Telmisartan Glucuronide diffusion extracellular to periplasm (TLMS_GLCtex)
   Telmisartan Glucuronide [extracellular space] ⇌ Telmisartan Glucuronide [periplasm]

1086. Glucuronate transport in via proton symport Telmisartan Glucuronide, periplasmatic (TLMS_GLCt2pp)
   H+ [periplasm] + Telmisartan Glucuronide [periplasm] → H+ [cytosol] + Telmisartan Glucuronide [cytosol]

1087. beta-glucuronidase reaction product export Telmisartan, periplasmatic (TLMStepp)
   Telmisartan [cytosol] → Telmisartan [periplasm]

1088. Telmisartan diffusion extracellular to periplasm (TLMStex)
   Telmisartan [extracellular space] ⇌ Telmisartan [periplasm]

1089. beta-glucuronidase reaction product export thiomethyl-conjugate-acetaminophen, periplasmatic (TMACMPtepp)
   thiomethyl-conjugate-acetaminophen [cytosol] → thiomethyl-conjugate-acetaminophen [periplasm]

1090. thiomethyl-conjugate-acetaminophen diffusion extracellular to periplasm (TMACMPtex)
   thiomethyl-conjugate-acetaminophen [extracellular space] ⇌ thiomethyl-conjugate-acetaminophen [periplasm]

1091. Trimethylamine N-oxide diffusion extracellular to periplasm (TMAOtex)
   Trimethylamine N-oxide [extracellular space] ⇌ Trimethylamine N-oxide [periplasm]

1092. trimethylamine diffusion extracellular to periplasm (TMAtex)
   trimethylamine [extracellular space] ⇌ trimethylamine [periplasm]

1093. Tolcapone N-Acetyl Amino Glucuronide diffusion extracellular to periplasm (TOLCP_AC_GLCtex)
   Tolcapone N-Acetyl Amino Glucuronide [extracellular space] ⇌ Tolcapone N-Acetyl Amino Glucuronide [periplasm]

1094. Glucuronate transport in via proton symport Tolcapone N-Acetyl Amino Glucuronide, periplasmatic (TOLCP_AC_GLCt2pp)
   H+ [periplasm] + Tolcapone N-Acetyl Amino Glucuronide [periplasm] → H+ [cytosol] + Tolcapone N-Acetyl Amino Glucuronide [cytosol]

1095. beta-glucuronidase reaction product export Tolcapone N-Acetyl Amino Metabolite, periplasmatic (TOLCP_ACtepp)
   Tolcapone N-Acetyl Amino Metabolite [cytosol] → Tolcapone N-Acetyl Amino Metabolite [periplasm]

1096. Tolcapone N-Acetyl Amino Metabolite diffusion extracellular to periplasm (TOLCP_ACtex)
   Tolcapone N-Acetyl Amino Metabolite [extracellular space] ⇌ Tolcapone N-Acetyl Amino Metabolite [periplasm]

1097. Tolcapone Amine Glucuronide diffusion extracellular to periplasm (TOLCP_AM_GLCtex)
   Tolcapone Amine Glucuronide [extracellular space] ⇌ Tolcapone Amine Glucuronide [periplasm]

1098. Glucuronate transport in via proton symport Tolcapone Amine Glucuronide, periplasmatic (TOLCP_AM_GLCt2pp)
   H+ [periplasm] + Tolcapone Amine Glucuronide [periplasm] → H+ [cytosol] + Tolcapone Amine Glucuronide [cytosol]

1099. beta-glucuronidase reaction product export Tolcapone Amine Derivative, periplasmatic (TOLCP_AMtepp)
   Tolcapone Amine Derivative [cytosol] → Tolcapone Amine Derivative [periplasm]

1100. Tolcapone Amine Derivative diffusion extracellular to periplasm (TOLCP_AMtex)
   Tolcapone Amine Derivative [extracellular space] ⇌ Tolcapone Amine Derivative [periplasm]

1101. Tolcapone 3-Beta-D-Glucuronide diffusion extracellular to periplasm (TOLCP_GLCtex)
   Tolcapone 3-Beta-D-Glucuronide [extracellular space] ⇌ Tolcapone 3-Beta-D-Glucuronide [periplasm]

1102. Glucuronate transport in via proton symport Tolcapone 3-Beta-D-Glucuronide, periplasmatic (TOLCP_GLCt2pp)
   H+ [periplasm] + Tolcapone 3-Beta-D-Glucuronide [periplasm] → H+ [cytosol] + Tolcapone 3-Beta-D-Glucuronide [cytosol]

1103. beta-glucuronidase reaction product export Tolcapone?Ñ?è, periplasmatic (TOLCPtepp)
   Tolcapone [cytosol] → Tolcapone [periplasm]

1104. Tolcapone?Ñ?è diffusion extracellular to periplasm (TOLCPtex)
   Tolcapone [extracellular space] ⇌ Tolcapone [periplasm]

1105. beta-glucuronidase reaction product export Tempol Hydroxylamine, periplasmatic (TPNOHtepp)
   Tempol Hydroxylamine [cytosol] → Tempol Hydroxylamine [periplasm]

1106. Tempol Hydroxylamine diffusion extracellular to periplasm (TPNOHtex)
   Tempol Hydroxylamine [extracellular space] ⇌ Tempol Hydroxylamine [periplasm]

1107. Tempol 1-O-Glucuronide And 4-O-Glucoside diffusion extracellular to periplasm (TPNO_1GLC_4Gtex)
   Tempol 1-O-Glucuronide And 4-O-Glucoside [extracellular space] ⇌ Tempol 1-O-Glucuronide And 4-O-Glucoside [periplasm]

1108. Glucuronate transport in via proton symport Tempol 1-O-Glucuronide And 4-O-Glucoside, periplasmatic (TPNO_1GLC_4Gt2pp)
   H+ [periplasm] + Tempol 1-O-Glucuronide And 4-O-Glucoside [periplasm] → H+ [cytosol] + Tempol 1-O-Glucuronide And 4-O-Glucoside [cytosol]

1109. Tempol 4-O-Glucuronide diffusion extracellular to periplasm (TPNO_4GLCtex)
   Tempol 4-O-Glucuronide [extracellular space] ⇌ Tempol 4-O-Glucuronide [periplasm]

1110. Glucuronate transport in via proton symport Tempol 4-O-Glucuronide, periplasmatic (TPNO_4GLCt2pp)
   H+ [periplasm] + Tempol 4-O-Glucuronide [periplasm] → H+ [cytosol] + Tempol 4-O-Glucuronide [cytosol]

1111. beta-glucuronidase reaction product export Tempol 4-O-Glucoside, periplasmatic (TPNO_4Gtepp)
   Tempol 4-O-Glucoside [cytosol] → Tempol 4-O-Glucoside [periplasm]

1112. Tempol 4-O-Glucoside diffusion extracellular to periplasm (TPNO_4Gtex)
   Tempol 4-O-Glucoside [extracellular space] ⇌ Tempol 4-O-Glucoside [periplasm]

1113. Trehalose diffusion extracellular to periplasm (TREtex)
   Trehalose [extracellular space] ⇌ Trehalose [periplasm]

1114. trehalose transport via PEP:Pyr PTS, periplasmatic (TREptspp), EC 2.7.1.69
   Phosphoenolpyruvate [cytosol] + Trehalose [periplasm] → Pyruvate [cytosol] + alpha,alpha-Trehalose 6-phosphate [cytosol]

1115. L-tryptophan diffusion extracellular to periplasm (TRP_Ltex)
   L-tryptophan [extracellular space] ⇌ L-tryptophan [periplasm]

1116. L-tryptophan reversible transport via proton symport, periplasmatic (TRPt2rpp)
   H+ [periplasm] + L-tryptophan [periplasm] ⇌ H+ [cytosol] + L-tryptophan [cytosol]

1117. thiomethyl-sulphoxide-acetaminophen-glucuronide diffusion extracellular to periplasm (TSACMGLUCtex)
   thiomethyl-sulphoxide-acetaminophen-glucuronide [extracellular space] ⇌ thiomethyl-sulphoxide-acetaminophen-glucuronide [periplasm]

1118. Glucuronate transport in via proton symport thiomethyl-sulphoxide-acetaminophen-glucuronide, periplasmatic (TSACMGLUCt2pp)
   H+ [periplasm] + thiomethyl-sulphoxide-acetaminophen-glucuronide [periplasm] → H+ [cytosol] + thiomethyl-sulphoxide-acetaminophen-glucuronide [cytosol]

1119. thiosulfate(2-) diffusion extracellular to periplasm (TSULtex)
   thiosulfate(2-) [extracellular space] ⇌ thiosulfate(2-) [periplasm]

1120. thiosulfate transport via ABC system, periplasmatic (TSULabcpp), EC 3.6.3.25
   ATP [cytosol] + H2O [cytosol] + thiosulfate(2-) [periplasm] → ADP [cytosol] + H+ [cytosol] + phosphate [cytosol] + thiosulfate(2-) [cytosol]

1121. tetradecanoate (n-C14:0) diffusion extracellular to periplasm (TTDCAtex)
   tetradecanoate (n-C14:0) [extracellular space] ⇌ tetradecanoate (n-C14:0) [periplasm]

1122. Tetradecanoate transport via proton symport, periplasmatic (TTDCAt2pp)
   H+ [periplasm] + tetradecanoate (n-C14:0) [periplasm] → H+ [cytosol] + tetradecanoate (n-C14:0) [cytosol]

1123. L-tyrosine diffusion extracellular to periplasm (TYR_Ltex)
   L-tyrosine [extracellular space] ⇌ L-tyrosine [periplasm]

1124. L-tyrosine reversible transport via proton symport, periplasmatic (TYRt2rpp)
   H+ [periplasm] + L-tyrosine [periplasm] ⇌ H+ [cytosol] + L-tyrosine [cytosol]

1125. uracil diffusion extracellular to periplasm (URAtex)
   uracil [extracellular space] ⇌ uracil [periplasm]

1126. uracil transport in via proton symport, periplasmatic (URAt2pp)
   H+ [periplasm] + uracil [periplasm] → H+ [cytosol] + uracil [cytosol]

1127. Uridine diffusion extracellular to periplasm (URItex)
   Uridine [extracellular space] ⇌ Uridine [periplasm]

1128. Uridine Transport in via Proton Symport Reversible, periplasmatic (URIt2rpp)
   H+ [periplasm] + Uridine [periplasm] ⇌ H+ [cytosol] + Uridine [cytosol]

1129. Uridine Transport in via Sodium Symport, periplasmatic (URIt4pp)
   Sodium [periplasm] + Uridine [periplasm] → Sodium [cytosol] + Uridine [cytosol]

1130. L-valine diffusion extracellular to periplasm (VAL_Ltex)
   L-valine [extracellular space] ⇌ L-valine [periplasm]

1131. L-valine transport via ABC system, periplasmatic (VALabcpp)
   ATP [cytosol] + H2O [cytosol] + L-valine [periplasm] → ADP [cytosol] + H+ [cytosol] + phosphate [cytosol] + L-valine [cytosol]

1132. L-valine reversible transport via proton symport, periplasmatic (VALt2rpp)
   H+ [periplasm] + L-valine [periplasm] ⇌ H+ [cytosol] + L-valine [cytosol]

1133. Xanthine diffusion extracellular to periplasm (XANtex)
   Xanthine [extracellular space] ⇌ Xanthine [periplasm]

1134. xanthine transport in via proton symport, periplasmatic (XANt2pp)
   H+ [periplasm] + Xanthine [periplasm] → H+ [cytosol] + Xanthine [cytosol]

1135. aldehydo-D-xylose diffusion extracellular to periplasm (XYL_Dtex)
   aldehydo-D-xylose [extracellular space] ⇌ aldehydo-D-xylose [periplasm]

1136. D-xylose transport via ABC system, periplasmatic (XYLabcpp)
   ATP [cytosol] + H2O [cytosol] + aldehydo-D-xylose [periplasm] → ADP [cytosol] + H+ [cytosol] + phosphate [cytosol] + aldehydo-D-xylose [cytosol]

1137. D-Xylose Reversible Transport, periplasmatic (XYLtpp)
   aldehydo-D-xylose [periplasm] ⇌ aldehydo-D-xylose [cytosol]

1138. Zinc diffusion extracellular to periplasm (ZN2tex)
   Zinc [extracellular space] ⇌ Zinc [periplasm]

1139. zinc transport via ABC system, periplasmatic (ZNabcpp), EC 3.6.3.5
   ATP [cytosol] + H2O [cytosol] + Zinc [periplasm] → ADP [cytosol] + H+ [cytosol] + phosphate [cytosol] + Zinc [cytosol]